One subsystem of Model Exported from COBRA Toolbox (emilpaulitz/PCM), a genome-scale metabolic model of Arabidopsis thaliana: 3 reactions and 8 genes.

- NAD+ + NADPH <=> NADH + NADP+ in the chloroplast. NADPH:NAD+ oxidoreductase (EC 1.6.1.1, 1.6.1.2, 1.6.1.3), no gene assigned. Rhea 11692, 11693; KEGG R00112; MetaNetX MNXR101898.
- H2O, water + NADP+ => NAD+ + Orthophosphate in the chloroplast. NADP+ 2'-phosphohydrolase (EC 3.1.3.108), encoded by GRMZM5G839422_T01.CDS or GRMZM2G110063_T01.CDS or GRMZM2G110063_T02.CDS. Rhea 28050, 28051; KEGG R00118; MetaNetX MNXR101798. Evidence and GPR from Uniprot or BRENDA
- Adenosine 5-triphosphate + NADH => NADPH + Adenosine 5-diphosphate + H+, proton in the chloroplast. ATP:NADH 2'-phosphotransferase (EC 2.7.1.86), encoded by Potri.001G256100 or Potri.009G051500 or Potri.T085300 or Potri.011G104400 or Potri.T085900. Rhea 12260, 12261; KEGG R00105; MetaNetX MNXR106390. Evidence and GPR from Uniprot or BRENDA

Subsystem: MetaCyc:NAD(P)/NADPH interconversion